Histidine metabolism in Phocaeicola dorei DSM 17855
Subsystem of . (ModelSEED/MicrobiomeNotebooks), a genome-scale metabolic model of Phocaeicola dorei DSM 17855. It holds 16 reactions and 15 genes.
The model file names no subsystems; reactions are grouped by the subsystem or pathway that their identifiers have in BiGG, VMH, KEGG or MetaCyc, so a group may be only a fragment of its pathway.

1. 5-Amino-2-oxopentanoate:2-oxoglutarate aminotransferase (rxn02320_c0), EC 2.6.1.9
   2-Oxoglutarate + L-histidinol-phosphate <=> L-Glutamate + imidazole acetol-phosphate  (cytosol)
   Genes: NONBJF_12435

2. 5-Formiminotetrahydrofolate:L-glutamate N-formiminotransferase (rxn01641_c0), EC 2.1.2.5
   L-Glutamate + 5-Formiminotetrahydrofolate <=> Tetrahydrofolate + N-Formimino-L-glutamate  (cytosol)
   Genes: NONBJF_01780 or NONBJF_01780

3. 1-(5-phospho-D-ribosyl)-ATP:diphosphate phospho-alpha-D-ribosyl-transferase (rxn00789_c0), EC 2.4.2.17
   ATP + PRPP => PPi + H+ + Phosphoribosyl-ATP  (cytosol)
   Genes: NONBJF_12425 or NONBJF_12425

4. Phosphoribosyl-ATP pyrophosphohydrolase (rxn02834_c0), EC 3.6.1.31
   H2O + Phosphoribosyl-ATP => PPi + 2 H+ + Phosphoribosyl-AMP  (cytosol)
   Genes: NONBJF_21790

5. 1-(5-phospho-D-ribosyl)-AMP 1,6-hydrolase (rxn02835_c0), EC 3.5.4.19
   H2O + Phosphoribosyl-AMP <=> phosphoribosylformiminoaicar-phosphate  (cytosol)
   Genes: NONBJF_21790

6. N-(5'-Phospho-D-ribosylformimino)-5-amino-1- (5''-phospho-D-ribosyl)-4-imidazolecarboxamide ketol-isomerase (rxn03175_c0), EC 5.3.1.16
   H+ + phosphoribosylformiminoaicar-phosphate <=> phosphoribulosylformimino-AICAR-phosphate  (cytosol)
   Genes: NONBJF_21780

7. Imidazole-glycerol-3-phosphate synthase (rxn03135_c0), EC 2.4.2.-, 4.1.3.-, 4.3.2.10
   L-Glutamine + phosphoribulosylformimino-AICAR-phosphate => L-Glutamate + 2 H+ + D-erythro-imidazol-glycerol-phosphate + AICAR  (cytosol)
   Genes: NONBJF_21785 and NONBJF_21775 and NONBJF_21785

8. D-erythro-1-(Imidazol-4-yl)glycerol 3-phosphate hydro-lyase (rxn02473_c0), EC 4.2.1.19
   D-erythro-imidazol-glycerol-phosphate => H2O + imidazole acetol-phosphate  (cytosol)
   Genes: NONBJF_12440

9. L-Histidinol-phosphate phosphohydrolase (rxn02160_c0), EC 3.1.3.15
   H2O + L-histidinol-phosphate => Phosphate + L-Histidinol  (cytosol)
   Genes: NONBJF_12440

10. L-Histidinol:NAD+ oxidoreductase (rxn02159_c0), EC 1.1.1.23
   NAD + L-Histidinol <=> NADH + H+ + L-Histidinal  (cytosol)
   Genes: NONBJF_12430

11. L-Histidinal:NAD+ oxidoreductase (rxn00863_c0), EC 1.1.1.23
   H2O + NAD + L-Histidinal => NADH + 2 H+ + L-Histidine  (cytosol)
   Genes: NONBJF_12430

12. L-histidine ammonia-lyase (urocanate-forming) (rxn00867_c0), EC 4.3.1.3
   L-Histidine => NH3 + Urocanate  (cytosol)
   Genes: NONBJF_01795 or NONBJF_05490

13. 4,5-Dihydro-4-oxo-5-imidazolepropanoate hydro-lyase (rxn02085_c0), EC 4.2.1.49
   H+ + 4-Imidazolone-5-propanoate <=> H2O + Urocanate  (cytosol)
   Genes: NONBJF_01775

14. L-histidine carboxy-lyase (histamine-forming) (rxn00866_c0), EC 4.1.1.22, 4.1.1.28
   H+ + L-Histidine => CO2 + Histamine  (cytosol)
   Genes: NONBJF_01730

15. 4-imidazolone-5-propanoate amidohydrolase (rxn01642_c0), EC 3.5.2.7
   H2O + H+ + 4-Imidazolone-5-propanoate => N-Formimino-L-glutamate  (cytosol)
   Genes: NONBJF_01785

16. Imidazole acetaldehyde:NAD+ oxidoreductase (rxn02853_c0), EC 1.2.1.3
   H2O + NAD + Imidazole acetaldehyde => NADH + 2 H+ + 4-Imidazoleacetate  (cytosol)
   Genes: NONBJF_09755

Genes: NONBJF_12435, NONBJF_01795, NONBJF_05490, NONBJF_12425, NONBJF_12440, NONBJF_12430, NONBJF_21790, NONBJF_21780, NONBJF_01785, NONBJF_21785, NONBJF_21775, NONBJF_09755, NONBJF_01775, NONBJF_01730, NONBJF_01780